AGORA2 Lactobacillus crispatus MV 3A US, a genome-scale metabolic model of Lactobacillus crispatus MV 3A US: subsystems with one or two reactions
Reactions are grouped by the subsystem they have in other AGORA2 strains.

Benzoate degradation
- 2-Hydroxymuconate <-> 4-Oxalocrotonate in the cytoplasm. 4-oxalocrotonate tautomerase (EC 5.3.2.6), encoded by HMPREF0508_RS04275 or E6A57_RS06985.
- 2-Carboxy-2,5-dihydro-5-oxofuran-2-acetate + H+ -> 5-Oxo-4,5-dihydrofuran-2-acetate + CO2 in the cytoplasm. 4-carboxymuconolactone decarboxylase (EC 4.1.1.44), encoded by HMPREF0508_RS06510 or HMPREF0508_RS06505.

Aminobenzoate degradation
- 4-nitrophenyl phosphate(2-) + H2O -> H+ + phosphate + 4-Hydroxynitrobenzene, p-Nitrophenol in the cytoplasm. 4-Nitrophenyl phosphate phosphohydrolase (EC 3.1.3.1, 3.1.3.2, 3.1.3.41), encoded by WP_035450078.1 or E6A57_RS05055 or WP_005724276.1.

Glutathione metabolism
- L-cysteinylglycine + H2O -> L-cysteine + Glycine in the cytoplasm. Alanyl Aminopeptidase (Cys-Gly) (EC 3.4.11.1, 3.4.11.2, 3.4.11.23, 3.4.13.-, 3.4.13.18), encoded by HMPREF0508_RS07230 or HMPREF0508_RS04240 or WP_005722412.1.
- L-cysteinylglycine + L-glutamate -> Reduced glutathione + H2O in the cytoplasm. Gamma-glutamyltransferase (EC 2.3.2.2), no gene assigned.

Ascorbate and aldarate metabolism
- L-ascorbate-6-phosphate + H2O -> 3-keto-L-gulonate-6-phosphate + H+ in the cytoplasm. L-ascorbate 6-phosphate lactonase (EC 3.1.1.-), encoded by HMPREF0508_RS07445.
- L-gulono-1,4-lactone + H2O <-> L-gulonate + H+ in the cytoplasm. L-Gulono-1,4-lactone lactonohydrolase, encoded by pth.

Atrazine degradation
- Biuret + H2O <-> Allophanate + Ammonium in the cytoplasm. biuret amidohydrolase, encoded by HMPREF0508_RS10270 or WP_005721939.1 or WP_005724555.1 or HMPREF0508_RS00925.
- Biuret + H2O + H+ <-> CO2 + Ammonium + Urea in the cytoplasm. Biuret amidohydrolase, encoded by HMPREF0508_RS00925 or WP_005724555.1 or HMPREF0508_RS10270 or WP_005721939.1.

Methane metabolism
- alpha,beta-Dihydroxyethyl-ThDP + formaldehyde <-> glycerone + H+ + Thiamine diphosphate in the cytoplasm. alpha,beta-Dihydroxyethyl-TPP:formaldehyde glycolaldehydetransferase, encoded by WP_005720425.1.
- formaldehyde + D-xylulose 5-phosphate(2-) <-> glycerone + Glyceraldehyde 3-phosphate in the cytoplasm. D-Xylulose-5-phosphate:formaldehyde glycolaldehydetransferase, encoded by WP_005720425.1.

Heparan sulfate degradation
- H2O + Lactulose -> D-Fructose + D-Galactose in the cytoplasm. B-galactosidase (Lactulose), encoded by 575597.3.880_13.peg or 575597.3.881_14.peg.

Lipopolysaccharide biosynthesis
- phosphate + Sucrose <-> D-Fructose + D-Glucose 1-phosphate in the cytoplasm. Glucosyltransferase IV, reversible (EC 2.4.1.-), encoded by HMPREF0508_RS05185 or WP_005719529.1.
- CTP + 3-Deoxy-D-manno-2-octulosonate -> CMP-3-deoxy-D-manno-octulosonate + Diphosphate in the cytoplasm. 3-deoxy-manno-octulosonate cytidylyltransferase (EC 2.7.7.38), encoded by WP_005719281.1 or HMPREF0508_RS06160.

tRNA Charging
- ATP + L-glutamate + tRNA (Glu) -> AMP + L-Glutamyl-tRNA(Glu) + Diphosphate in the cytoplasm. Glutamyl-tRNA synthetase (EC 6.1.1.17), encoded by HMPREF0508_RS09655.

Geraniol degradation
- H2O + NAD+ + trans-Citral <-> Geranic acid + 2 H+ + NADH in the cytoplasm. geranial:NAD+ oxidoreductase, encoded by WP_005724572.1 or HMPREF0508_RS01060.
- 3-Hydroxy-3-(4-methylpent-3-en-1-yl)glutaryl-CoA <-> 7-Methyl-3-oxo-6-octenoyl-CoA + Acetate in the cytoplasm. 3-hydroxy-3-(4-methylpent-3-en-1-yl)glutaryl-CoA acetate-lyase, encoded by HMPREF0508_RS08270 or WP_005722197.1.

Histidine metabolism
- H+ + L-histidine -> CO2 + Histamine in the cytoplasm. Histidine Decarboxylase (EC 4.1.1.22, 4.1.1.28), encoded by WP_005724718.1 or HMPREF0508_RS02690.
- H2O + N-Formyl-L-aspartate <-> L-aspartate + Formate in the cytoplasm. N-Formyl-L-aspartate amidohydrolase, encoded by HMPREF0508_RS03820.

Glycosphingolipid metabolism
- gibberellin A1(1-) + H2O -> GA2 + D-Galactose in the cytoplasm. Beta-Galactosidase (EC 3.2.1.23), encoded by WP_005719549.1 or HMPREF0508_RS05240 or WP_005719548.1 or WP_005721948.1.

Bile acid synthesis
- 3a,7a-Dihydroxy-5b-24-oxocholestanoyl-CoA + CoA -> chenodeoxycholoyl coenzyme a + Propanoyl-CoA in the cytoplasm. Propanoyl Coenzyme A C-Acyltransferase cytosolic, encoded by HMPREF0508_RS03555.
- NAD+ + 5beta-cholestane-3alpha,7alpha,26-triol <-> H+ + NADH + 3alpha,7alpha-dihydroxy-5beta-cholestan-26-al in the cytoplasm. Alcohol Dehydrogenase Bile Acid Biosynthesis, encoded by HMPREF0508_RS01410 or HMPREF0508_RS01310 or WP_005726971.1.

Biosynthesis of siderophore group nonribosomal peptides
- H2O + Isochorismate -> 2,3-Dihydro-2,3-dihydroxybenzoate + Pyruvate in the cytoplasm. isochorismatase (EC 3.3.2.1), encoded by WP_005719664.1.

Histone phosphorylation
- Protein serine <-> [Protein]-D-serine in the cytoplasm. [Protein]-L-serine epimerase, encoded by WP_005720525.1 or HMPREF0508_RS09305.
- ATP + Protein histidine -> ADP + H+ + Protein N-pros-phosphohistidine in the cytoplasm. ATP:protein-L-histidine N(pi)-phosphotransferase, encoded by HMPREF0508_RS00475 or WP_005725004.1 or HMPREF0508_RS02305 or WP_005720046.1 or HMPREF0508_RS05125 or E6A57_RS03785.

Limonene and pinene degradation
- cis-2-Methyl-5-isopropylhexa-2,5-dienal + H2O + NAD+ <-> cis-2-Methyl-5-isopropylhexa-2,5-dienoic acid + 2 H+ + NADH in the cytoplasm. cis-2-Methyl-5-isopropylhexa-2,5-dienal dehydrogenase, encoded by HMPREF0508_RS01060 or WP_005724572.1.
- H2O + NAD+ + trans-2-Methyl-5-isopropylhexa-2,5-dienal <-> 2 H+ + NADH + trans-2-Methyl-5-isopropylhexa-2,5-dienoic acid in the cytoplasm. trans-2-Methyl-5-isopropylhexa-2,5-dienal dehydrogenase, encoded by WP_005724572.1 or HMPREF0508_RS01060.

C5-branched dibasic acid metabolism
- 2-Oxobutanoate + CO2 <-> H+ + Methyloxaloacetate in the cytoplasm. methyloxaloacetate carboxy-lyase (2-oxobutanoate-forming), encoded by HMPREF0508_RS03935 or WP_005719691.1.

Primary amine metabolism
- H2O + N-Methyl-2-oxoglutaramate <-> 2-Oxoglutarate + methylammonium in the cytoplasm. N-Methyl-2-oxoglutaramate methylamidohydrolase, encoded by WP_005725402.1.

Unassigned
- H+ + Oxaloacetate -> CO2 + Pyruvate in the cytoplasm. Oxaloacetate Decarboxylase (EC 1.1.1.38, 1.1.1.40, 4.1.1.-, 4.1.1.3), encoded by HMPREF0508_RS03935 or WP_005719691.1.
- ATP + D-glycerate -> 3-Phospho-D-glycerate + ADP + H+ in the cytoplasm. ATP:(R)-Glycerate 3-Phosphotransferase Ec:2.7.1.31, encoded by WP_005722750.1 or HMPREF0508_RS00355 or HMPREF0508_RS03565 or WP_005722309.1.

Cyanoamino acid metabolism
- (Z)-Phenylacetaldehyde oxime <-> Benzyl cyanide + H2O in the cytoplasm. (Z)-phenylacetaldehyde-oxime hydro-lyase, encoded by alr or HMPREF0508_RS07765.

Oxidative phosphorylation
- H2O + Diphosphate -> H+ + 2 phosphate in the cytoplasm. Inorganic Diphosphatase (EC 3.6.1.1), encoded by HMPREF0508_RS03780 or WP_005719649.1.

Selenoamino acid metabolism
- H2O + Se-Adenosylselenohomocysteine -> Adenosine + Selenohomocysteine in the cytoplasm. Se-Adenosylselenohomocysteine Hydrolase (EC 3.3.1.1), encoded by WP_005719664.1.

Butanoate metabolism
- H2O + NAD+ + Succinic semialdehyde <-> 2 H+ + NADH + Succinate in the cytoplasm. succinate-semialdehyde dehydrogenase (NAD), reversible (EC 1.2.1.16, 1.2.1.24), encoded by HMPREF0508_RS10885.

ROS detoxification
- Hydrogen peroxide + Reduced thioredoxin -> 2 H2O + Oxidized thioredoxin in the cytoplasm. hydrogen peroxide reductase (thioredoxin) (EC 1.11.1.7), encoded by HMPREF0508_RS09320.

CoA catabolism
- N-[(R)-pantothenoyl]-L-cysteinate + ATP <-> N-((R)-4-Phosphopantothenoyl)-L-cysteine + ADP + H+ in the cytoplasm. ATP:Pantothenate 4-Phosphotransferase (EC 2.7.1.33), encoded by HMPREF0508_RS08200 or HMPREF0508_RS10630.